gapfilled_cpd10515_c0 (C-CoMP-STC/GEM-mit1002): Benzoate degradation
Organism: an organism or community that the file does not name
8 reactions and 6 genes.
The model file names no subsystems; reactions are grouped by the subsystem or pathway that their identifiers have in BiGG, VMH, KEGG or MetaCyc, so a group may be only a fragment of its pathway.

reaction | equation | compartment | EC | gene rule | PMID
2-hydroxymuconate-semialdehyde formylhydrolase | Formate + H+ + Oxopent-4-enoate ⇌ H2O + 2-Hydroxymuconic semialdehyde | cytosol | 3.7.1.9 | 2015 | -
4-Carboxymethylbut-3-en-4-olide enol-lactonohydrolase | H2O + 3-oxoadipate-enol-lactone → H+ + 3-Oxoadipate | cytosol | 3.1.1.24 | 3757 or 231 | -
Succinyl-CoA:3-oxoadipate CoA-transferase | 5 H+ + Succinyl-CoA + 3-Oxoadipate ⇌ Succinate + 3-Oxoadipyl-CoA | cytosol | 2.8.3.6 | 1921 or 1922 | -
benzoate 1,2-dioxygenase | NADH + O2 + H+ + Benzoate → NAD + cis-1,2-dihydroxybenzoate | cytosol | 1.14.12.10 | - | -
(1R,6S)-1,6-dihydroxycyclohexa-2,4-diene-1-carboxylate:NAD+ oxidoreductase (decarboxylating) | NAD + cis-1,2-dihydroxybenzoate → NADH + CO2 + Catechol | cytosol | 1.3.1.25 | - | -
Catechol:oxygen 2,3-oxidoreductase(decyclizing) | O2 + Catechol → H+ + 2-Hydroxymuconic semialdehyde | cytosol | 1.13.11.2 | 2013 | -
Catechol:oxygen 1,2-oxidoreductase(decyclizing) | O2 + Catechol → 2 H+ + cis,cis-Muconate | cytosol | 1.13.11.1 | - | -
Glutaconyl-1-CoA carboxy-lyase | H+ + Glutaconyl-1-CoA → CO2 + Crotonyl-CoA | cytosol | 4.1.1.70, 7.2.4.e | - | -

Genes: 2013, 1921, 1922, 2015, 3757, 231